C_beijerinckii_13821 (DriesClose/Validation-PaRMMoSaHN): mycolyl-arabinogalactan-peptidoglycan complex biosynthesis
Organism: an organism or community that the file does not name
3 reactions and 3 genes.

- UDP-glucose <=> UDP-galactose in the cytosol. UDPglucose 4-epimerase (EC 5.1.3.2), encoded by EGBHEG_07370 or EGBHEG_09190.
- UDP-N-acetylglucosamine <=> UDP-N-acetyl-D-galactosamine in the cytosol. UDP-N-acetyl-D-glucosamine 4-epimerase (EC 5.1.3.2), encoded by EGBHEG_07370 or EGBHEG_09190 or EGBHEG_19010.
- dTDPglucose <=> dTDP-galactose in the cytosol. dTDPglucose 4-epimerase (EC 5.1.3.2), encoded by EGBHEG_07370 or EGBHEG_09190.

Genes: EGBHEG_07370, EGBHEG_09190, EGBHEG_19010